Synthesis and degradation of ketone bodies in Archaeoglobus fulgidus (strain ATCC 49558 / VC-16 / DSM 4304 / JCM 9628 / NBRC 100126)
Subsystem of Path2Models BMID000000140871, a genome-scale metabolic model of Archaeoglobus fulgidus (strain ATCC 49558 / VC-16 / DSM 4304 / JCM 9628 / NBRC 100126). It holds 2 reactions and 8 genes.
The model assigns no subsystems; reactions are grouped by the KEGG pathway of their KEGG reaction, so a group may be only a fragment of its pathway. Arrows are two-way because the pipeline did not curate directions.

1. acetyl-CoA:acetoacetyl-CoA C-acetyltransferase (thioester-hydrolysing, carboxymethyl-forming) (MNXR2982_i), EC 2.3.3.10, 4.1.3.5
   H(+) + CoA + (3S)-3-hydroxy-3-methylglutaryl-CoA(5-) <-> acetoacetyl-CoA(4-) + H2O + acetyl-CoA(4-)  (intracellular)
   Genes: AF_RS12180

2. Acetyl-CoA:acetyl-CoA C-acetyltransferase (MNXR341_i), EC 2.3.1.16, 2.3.1.9
   CoA + acetoacetyl-CoA(4-) <-> 2 acetyl-CoA(4-)  (intracellular)
   Genes: AF_RS00080 or AF_RS00655 or AF_RS01430 or AF_RS02225 or AF_RS04900 or AF_RS05210 or AF_RS12185

Genes: AF_RS00080, AF_RS00655, AF_RS01430, AF_RS02225, AF_RS04900, AF_RS05210, AF_RS12185, AF_RS12180